Pathway: Carbon metabolism - Candidatus Annandia pinicola
KEGG pathway apin01200
Organism: Candidatus Annandia pinicola (Prokaryotes > Bacteria > Enterobacteria > Annandia)
Derived from the reference map by orthology, which does not show that the pathway is active here.
Only part of this genome's gene assignments is listed here.
Class: Pathway map

Carbon metabolism is the most basic aspect of life. This map presents an overall view of central carbon metabolism, where the number of carbons is shown for each compound denoted by a circle, excluding a cofactor (CoA, CoM, THF, or THMPT) that is replaced by an asterisk. The map contains carbon utilization pathways of glycolysis (map00010), pentose phosphate pathway (map00030), and citrate cycle (map00020), and six known carbon fixation pathways (map00710 and map00720) as well as some pathways of methane metabolism (map00680). The six carbon fixation pathways are: (1) reductive pentose phosphate cycle (Calvin cycle) in plants and cyanobacteria that perform oxygenic photosynthesis, (2) reductive citrate cycle in photosynthetic green sulfur bacteria and some chemolithoautotrophs, (3) 3-hydroxypropionate bi-cycle in photosynthetic green nonsulfur bacteria, two variants of 4-hydroxybutyrate pathways in Crenarchaeota called (4) hydroxypropionate-hydroxybutyrate cycle and (5) dicarboxylate-hydroxybutyrate cycle, and (6) reductive acetyl-CoA pathway in methanogenic bacteria.

Glycolysis, core module involving three-carbon compounds (module M00002, complete in this genome)
Step 1: Glycerone phosphate <=> D-Glyceraldehyde 3-phosphate. D-Glyceraldehyde 3-phosphate <=> Glycerone phosphate (R01015, EC 5.3.1.1). Catalysed by triosephosphate isomerase (TIM): tpiA (GFK87_00192).
Step 2: D-Glyceraldehyde 3-phosphate <=> 3-Phospho-D-glyceroyl phosphate. D-Glyceraldehyde 3-phosphate + Orthophosphate + NAD+ <=> 3-Phospho-D-glyceroyl phosphate + NADH + H+ (R01061, EC 1.2.1.12). Catalysed by glyceraldehyde 3-phosphate dehydrogenase (phosphorylating): gapA (GFK87_00251).
Step 3: 3-Phospho-D-glyceroyl phosphate <=> 3-Phospho-D-glycerate. ATP + 3-Phospho-D-glycerate <=> ADP + 3-Phospho-D-glyceroyl phosphate (R01512, EC 2.7.2.3). Catalysed by phosphoglycerate kinase: pgk (GFK87_00002).
Step 4: 3-Phospho-D-glycerate <=> 2-Phospho-D-glycerate. 2-Phospho-D-glycerate <=> 3-Phospho-D-glycerate (R01518, EC 5.4.2.11). Catalysed by 2,3-bisphosphoglycerate-dependent phosphoglycerate mutase: gpmA (GFK87_00169).
Step 5: 2-Phospho-D-glycerate <=> Phosphoenolpyruvate. 2-Phospho-D-glycerate <=> Phosphoenolpyruvate + H2O (R00658, EC 4.2.1.11). Catalysed by enolase 1/2/3: eno (GFK87_00208).
Step 6: Phosphoenolpyruvate => Pyruvate. ATP + Pyruvate <=> ADP + Phosphoenolpyruvate (R00200, EC 2.7.1.40). Catalysed by pyruvate kinase: pykF (GFK87_00134).

Pentose phosphate pathway (Pentose phosphate cycle) (module M00004, partly present)
Step 1: beta-D-Glucose 6-phosphate => D-Glucono-1,5-lactone 6-phosphate. beta-D-Glucose 6-phosphate + NADP+ <=> D-Glucono-1,5-lactone 6-phosphate + NADPH + H+ (R02736, EC 1.1.1.363, 1.1.1.49). Catalysed by glucose-6-phosphate 1-dehydrogenase: zwf (GFK87_00158). Alternatively: beta-D-Glucose 6-phosphate + NAD+ <=> D-Glucono-1,5-lactone 6-phosphate + NADH + H+ (R10907, EC 1.1.1.363). Catalysed by glucose-6-phosphate 1-dehydrogenase: zwf.
Step 2: D-Glucono-1,5-lactone 6-phosphate => 6-Phospho-D-gluconate. Reaction R02035.
Step 3: 6-Phospho-D-gluconate => D-Ribulose 5-phosphate. 6-Phospho-D-gluconate + NADP+ <=> D-Ribulose 5-phosphate + CO2 + NADPH + H+ (R01528, EC 1.1.1.44). Catalysed by 6-phosphogluconate dehydrogenase: gnd (GFK87_00200). Alternatively: 6-Phospho-D-gluconate + NAD+ <=> D-Ribulose 5-phosphate + CO2 + NADH + H+ (R10221, EC 1.1.1.343). Catalysed by 6-phosphogluconate dehydrogenase: gnd.
Step 4: D-Ribulose 5-phosphate <=> D-Xylulose 5-phosphate (R01529, EC 5.1.3.1). Catalysed by ribulose-phosphate 3-epimerase: rpe (GFK87_00022).
Step 5: From the product of step 3: D-Ribulose 5-phosphate <=> D-Ribose 5-phosphate. D-Ribose 5-phosphate <=> D-Ribulose 5-phosphate (R01056, EC 5.3.1.6). Catalysed by ribose 5-phosphate isomerase A: rpiA (GFK87_00004).
Step 6: D-Ribose 5-phosphate + D-Xylulose 5-phosphate <=> Sedoheptulose 7-phosphate + D-Glyceraldehyde 3-phosphate. Sedoheptulose 7-phosphate + D-Glyceraldehyde 3-phosphate <=> D-Ribose 5-phosphate + D-Xylulose 5-phosphate (R01641, EC 2.2.1.1). Catalysed by transketolase: tktA (GFK87_00001).
Step 7: Sedoheptulose 7-phosphate + D-Glyceraldehyde 3-phosphate <=> D-Erythrose 4-phosphate + D-Fructose 6-phosphate. Reaction R08575.
Step 8: D-Erythrose 4-phosphate + D-Xylulose 5-phosphate <=> D-Fructose 6-phosphate + D-Glyceraldehyde 3-phosphate. D-Fructose 6-phosphate + D-Glyceraldehyde 3-phosphate <=> D-Erythrose 4-phosphate + D-Xylulose 5-phosphate (R01067, EC 2.2.1.1). Catalysed by transketolase: tktA.
Step 9: D-Fructose 6-phosphate <=> alpha-D-Glucose 6-phosphate. Reaction R13199.
Step 10: alpha-D-Glucose 6-phosphate => beta-D-Glucose 6-phosphate. Reaction R02739.

Glycolysis (Embden-Meyerhof pathway), glucose => pyruvate (module M00001, partly present)
Step 1: alpha-D-Glucose => alpha-D-Glucose 6-phosphate. ATP + alpha-D-Glucose <=> ADP + alpha-D-Glucose 6-phosphate (R01786, EC 2.7.1.2). Catalysed by glucokinase: glk (GFK87_00062).
Step 2: alpha-D-Glucose 6-phosphate <=> D-Fructose 6-phosphate. Reaction R13199.
Step 3: D-Fructose 6-phosphate => D-Fructose 1,6-bisphosphate. ATP + D-Fructose 6-phosphate <=> ADP + D-Fructose 1,6-bisphosphate (R00756, EC 2.7.1.11). Catalysed by 6-phosphofructokinase 1: pfkA (GFK87_00193).
Step 4: D-Fructose 1,6-bisphosphate <=> Glycerone phosphate + D-Glyceraldehyde 3-phosphate. Reaction R01068.
Step 5: Glycerone phosphate <=> D-Glyceraldehyde 3-phosphate. Reaction R01015 (tpiA), as in step 1 of module M00002.
Step 6: D-Glyceraldehyde 3-phosphate <=> 3-Phospho-D-glyceroyl phosphate. Reaction R01061 (gapA), as in step 2 of module M00002.
Step 7: 3-Phospho-D-glyceroyl phosphate <=> 3-Phospho-D-glycerate. Reaction R01512 (pgk), as in step 3 of module M00002.
Step 8: 3-Phospho-D-glycerate <=> 2-Phospho-D-glycerate. Reaction R01518 (gpmA), as in step 4 of module M00002.
Step 9: 2-Phospho-D-glycerate <=> Phosphoenolpyruvate. Reaction R00658 (eno), as in step 5 of module M00002.
Step 10: Phosphoenolpyruvate => Pyruvate. Reaction R00200 (pykF), as in step 6 of module M00002.

Further reactions
- Succinate <=> Succinyl-CoA. ATP + Succinate + CoA <=> ADP + Orthophosphate + Succinyl-CoA (R00405, EC 6.2.1.5). Catalysed by succinyl-CoA synthetase alpha subunit: sucD (GFK87_00204); succinyl-CoA synthetase beta subunit: sucC (GFK87_00203).
- Glycine => Ammonia. Glycine + Tetrahydrofolate + NAD+ <=> 5,10-Methylenetetrahydrofolate + Ammonia + CO2 + NADH + H+ (R01221, EC 1.4.1.27). Catalysed by dihydrolipoyl dehydrogenase: lpdA (GFK87_00250).
- Acetate <=> Acetyl phosphate. ATP + Acetate <=> ADP + Acetyl phosphate (R00315, EC 2.7.2.1). Catalysed by acetate kinase: ackA (GFK87_00067).
- 10-Formyltetrahydrofolate => 5,10-Methenyltetrahydrofolate. 5,10-Methenyltetrahydrofolate + H2O <=> 10-Formyltetrahydrofolate + H+ (R01655, EC 3.5.4.9). Catalysed by methylenetetrahydrofolate dehydrogenase (NADP+) / methenyltetrahydrofolate cyclohydrolase: folD (GFK87_00107).
- 5,10-Methenyltetrahydrofolate => 5,10-Methylenetetrahydrofolate. 5,10-Methylenetetrahydrofolate + NADP+ <=> 5,10-Methenyltetrahydrofolate + NADPH (R01220, EC 1.5.1.5). Catalysed by methylenetetrahydrofolate dehydrogenase (NADP+) / methenyltetrahydrofolate cyclohydrolase: folD.
- Dihydrolipoylprotein => Lipoylprotein. Dihydrolipoylprotein + NAD+ <=> Lipoylprotein + NADH + H+ (R03815, EC 1.8.1.4). Catalysed by dihydrolipoyl dehydrogenase: lpdA.
- 3-Phosphonooxypyruvate => O-Phospho-L-serine. O-Phospho-L-serine + 2-Oxoglutarate <=> 3-Phosphonooxypyruvate + L-Glutamate (R04173, EC 2.6.1.52). Catalysed by phosphoserine aminotransferase: serC (GFK87_00232).
- D-Ribose 5-phosphate <=> 5-Phospho-alpha-D-ribose 1-diphosphate. ATP + D-Ribose 5-phosphate <=> AMP + 5-Phospho-alpha-D-ribose 1-diphosphate (R01049, EC 2.7.6.1). Catalysed by ribose-phosphate pyrophosphokinase: prs (GFK87_00131).
- Pyruvate => Acetyl-CoA. Pyruvate + CoA + NAD+ <=> Acetyl-CoA + CO2 + NADH + H+ (R00209, EC 1.2.1.104). Catalysed by pyruvate dehydrogenase E1 component: aceE (GFK87_00248); dihydrolipoyl dehydrogenase: lpdA.
- 2-Oxoglutarate => Succinyl-CoA. 2-Oxoglutarate + CoA + NAD+ <=> Succinyl-CoA + CO2 + NADH + H+ (R08549, EC 1.2.1.105). Catalysed by dihydrolipoyl dehydrogenase: lpdA.

Modules complete in this genome
- Glycolysis, core module involving three-carbon compounds (M00002)
- PRPP biosynthesis, ribose-5P => PRPP (M00005)
